Leucine Metabolism in an organism or community that the file does not name
Subsystem of iTri101 (Robaina/cgem_galapagos), a genome-scale metabolic model of an organism or community that the file does not name. It holds 3 reactions and 4 genes.

- L-Glutamate + 4-methyl-2-oxopentanoate ⇌ 2-Oxoglutarate + L-Leucine in the cytosol. L-Leucine:2-oxoglutarate aminotransferase (EC 2.6.1.42, 2.6.1.6, 2.6.1.67), encoded by (Tery_4094) and (Tery_0889).
- 2-Isopropylmalate ⇌ H2O + 2-Isopropylmaleate in the cytosol. 2-Isopropylmalate hydro-lyase (EC 4.2.1.33), encoded by (Tery_1041) and (Tery_2728).
- 3-Isopropylmalate ⇌ H2O + 2-Isopropylmaleate in the cytosol. 3-Isopropylmalate hydro-lyase (EC 4.2.1.33), encoded by (Tery_1041) and (Tery_2728).